One subsystem of Path2Models BMID000000142005, a genome-scale metabolic model of Myxococcus fulvus (strain ATCC BAA-855 / HW-1): 4 reactions and 6 genes.
The model assigns no subsystems; reactions are grouped by the KEGG pathway of their KEGG reaction, so a group may be only a fragment of its pathway. Arrows are two-way because the pipeline did not curate directions.

1. Urea amidohydrolase, EC 3.5.1.5
   2 H(+) + urea + H2O <-> CO(2) + 2 NH4(+)  (intracellular)
   Genes: LILAB_04625 or LILAB_04630 or MetaCyc_GJEO_916_MONOMER or MetaCyc_GJEO_917_MONOMER

2. urea-1-carboxylate amidohydrolase, EC 3.5.1.54
   3 H(+) + urea-1-carboxylate + H2O <-> 2 CO(2) + 2 NH4(+)  (intracellular)
   Genes: MetaCyc_GJEO_176_MONOMER

3. Deisopropylhydroxyatrazine aminohydrolase, EC 3.5.99.-
   H(+) + H2O + 4-amino-6-(ethylamino)-1,3,5-triazin-2-ol <-> NH4(+) + N-ethylammelide  (intracellular)

4. R05572, EC 3.8.1.-
   H2O + deisopropylatrazine <-> H(+) + Cl(-) + 4-amino-6-(ethylamino)-1,3,5-triazin-2-ol  (intracellular)
   Genes: MetaCyc_GJEO_7219_MONOMER

Genes: LILAB_04625, LILAB_04630, MetaCyc_GJEO_916_MONOMER, MetaCyc_GJEO_917_MONOMER, MetaCyc_GJEO_176_MONOMER, MetaCyc_GJEO_7219_MONOMER

Subsystem: Atrazine degradation